GCF_009874205.1 (pascalaldo/bigg_models_data): Alanine and Aspartate Metabolism
Organism: an organism or community that the file does not name
9 reactions and 16 genes.
The model file names no subsystems; reactions are grouped by the subsystem or pathway that their identifiers have in BiGG, VMH, KEGG or MetaCyc, so a group may be only a fragment of its pathway.

- L-Alanine <=> D-Alanine in the cytosol. Alanine racemase (EC 5.1.1.1), encoded by CLOINNGCF_009874205_06070 or CLOINNGCF_009874205_09845 or CLOINNGCF_009874205_12860 or CLOINNGCF_009874205_18395.
- 2-Oxoglutarate + L-Alanine <=> L-Glutamate + Pyruvate in the cytosol. L-alanine transaminase (EC 2.6.1.2), encoded by CLOINNGCF_009874205_03680 or CLOINNGCF_009874205_18900.
- 2-Oxoglutarate + L-Aspartate <=> L-Glutamate + Oxaloacetate in the cytosol. Aspartate transaminase (EC 2.6.1.1), encoded by CLOINNGCF_009874205_14610 or CLOINNGCF_009874205_15450.
- L-Alanine + Oxaloacetate <=> L-Aspartate + Pyruvate in the cytosol. E L-alanine-alpha-keto acid aminotransferase (EC 2.6.1.12), encoded by CLOINNGCF_009874205_19455.
- L-Aspartate + ATP + L-Glutamine + H2O => AMP + L-Asparagine + L-Glutamate + H+ + Diphosphate in the cytosol. Asparagine synthase (glutamine-hydrolysing) (EC 6.3.5.4), encoded by CLOINNGCF_009874205_04615 or CLOINNGCF_009874205_05350 or CLOINNGCF_009874205_10720.
- L-Asparagine + H2O => L-Aspartate + Ammonium in the cytosol. L-asparaginase (EC 3.5.1.1, 3.5.1.38, 3.5.5.4), encoded by CLOINNGCF_009874205_05350 or CLOINNGCF_009874205_19175.
- L-Aspartate + ATP + Ammonium => AMP + L-Asparagine + H+ + Diphosphate in the cytosol. Asparagine synthetase (EC 6.3.1.1, 6.3.5.4), encoded by CLOINNGCF_009874205_05865.
- D-Aspartate <=> L-Aspartate in the cytosol. Aspartate racemase (EC 5.1.1.13), encoded by CLOINNGCF_009874205_17710.
- L-Aspartate => Fumarate + Ammonium in the cytosol. L-aspartase (EC 4.3.1.1), encoded by CLOINNGCF_009874205_04555.

Genes: CLOINNGCF_009874205_06070, CLOINNGCF_009874205_09845, CLOINNGCF_009874205_12860, CLOINNGCF_009874205_18395, CLOINNGCF_009874205_03680, CLOINNGCF_009874205_18900, CLOINNGCF_009874205_05350, CLOINNGCF_009874205_19175, CLOINNGCF_009874205_04615, CLOINNGCF_009874205_10720, CLOINNGCF_009874205_05865, CLOINNGCF_009874205_17710, CLOINNGCF_009874205_04555, CLOINNGCF_009874205_14610, CLOINNGCF_009874205_15450, CLOINNGCF_009874205_19455